Prevotella_corporis_DSM_18810 (opencobra/cobratoolbox): Histidine metabolism
Organism: Prevotella corporis DSM 18810 = JCM 8529
4 reactions and 5 genes.

reaction | equation | compartment | EC | gene rule | PMID
histidase | L-histidine => Ammonium + Urocanate | cytosol | - | g.207237.CDS.614 | -
Urocanase | H2O + Urocanate => 4-Imidazolone-5-propanoate | cytosol | 4.2.1.49 | g.207237.CDS.800 or g.207237.CDS.1043 | -
Imidazolonepropionase | H2O + 4-Imidazolone-5-propanoate => H+ + N-Formimidoyl-L-glutamate | cytosol | 3.5.2, 3.5.2.7 | g.207237.CDS.989 | -
formimidoylglutamase | H2O + H+ + N-Formimidoyl-L-glutamate => L-glutamate(1-) + Formamide | cytosol | 3.5.3.8 | g.207237.CDS.1484 | -